One subsystem of EMBL GEMs Parabacteroides distasonis ATCC 8503, a genome-scale metabolic model of Parabacteroides distasonis ATCC 8503: 3 reactions.
The model file names no subsystems; reactions are grouped by the subsystem or pathway that their identifiers have in BiGG, VMH, KEGG or MetaCyc, so a group may be only a fragment of its pathway.

reaction | equation | compartment | EC | gene rule | PMID
FAO10 | ATP + 9 CoA + 7 FAD + 8 H2O + 8 NAD+ + Octadecenoate (n-C18:1) -> 9 Acetyl-CoA + AMP + 7 FADH2 + 8 H+ + 8 NADH + Diphosphate | cytosol | - | - | -
FAO11 | ATP + 8 CoA + 6 FAD + 7 H2O + Hexadecenoate (n-C16:1) + 7 NAD+ -> 8 Acetyl-CoA + AMP + 6 FADH2 + 7 H+ + 7 NADH + Diphosphate | cytosol | - | - | -
Fatty acid oxidation (octadecanoate) | ATP + 9 CoA + 8 FAD + 8 H2O + 8 NAD+ + Octadecanoate (n-C18:0) -> 9 Acetyl-CoA + AMP + 8 FADH2 + 8 H+ + 8 NADH + Diphosphate | cytosol | - | - | -

Subsystem: Fatty Acid Metabolism